Path2Models BMID000000141561: Aminoacyl-tRNA biosynthesis
Organism: Lactobacillus reuteri (strain ATCC 55730 / SD2112)
26 reactions and 51 genes.
The model assigns no subsystems; reactions are grouped by the KEGG pathway of their KEGG reaction, so a group may be only a fragment of its pathway. Arrows are two-way because the pipeline did not curate directions.

- (6S)-5,6,7,8-tetrahydrofolate + N-formylmethionyl-tRNA(fMet) <=> 10-formyltetrahydrofolate(2-) + Met-tRNA(Met) in the intracellular. 10-Formyltetrahydrofolate:L-methionyl-tRNA N-formyltransferase (EC 2.1.2.9), encoded by HMPREF0538_20177.
- H(+) + diphosphate(3-) + AMP + Met-tRNA(Met) <=> ATP + L-methionine zwitterion + tRNA(Met) in the intracellular. L-Methionine:tRNAMet ligase (AMP-forming) (EC 6.1.1.10), encoded by HMPREF0538_21387 or MetaCyc_GH1M_1443_MONOMER.
- H(+) + ATP + L-cysteine zwitterion + tRNA(Cys) <=> diphosphate(3-) + AMP + L-cysteinyl-tRNA(Cys) in the intracellular. L-Cysteine:tRNA(Cys) ligase (AMP-forming) (EC 6.1.1.16), encoded by HMPREF0538_21508 or MetaCyc_GH1M_1576_MONOMER.
- H(+) + diphosphate(3-) + AMP + L-isoleucyl-tRNA(Ile) <=> L-isoleucine zwitterion + ATP + tRNA(Ile) in the intracellular. L-Isoleucine:tRNA(Ile) ligase (AMP-forming) (EC 6.1.1.5), encoded by HMPREF0538_21841 or MetaCyc_GH1M_1948_MONOMER.
- H(+) + diphosphate(3-) + AMP + Asn-tRNA(Asn) <=> L-asparagine zwitterion + ATP + tRNA(Asn) in the intracellular. L-Asparagine:tRNA(Asn) ligase (AMP-forming) (EC 6.1.1.22), encoded by HMPREF0538_21102 or MetaCyc_GH1M_1145_MONOMER.
- ATP + L-aspartate(1-) + tRNA(Asn) <=> diphosphate(3-) + AMP + L-aspartyl-tRNA(Asn) in the intracellular. L-Aspartate:tRNAAsp ligase (AMP-forming) (EC 6.1.1.-, 6.1.1.23), encoded by MetaCyc_GH1M_1145_MONOMER.
- ATP + L-aspartate(1-) + tRNA(Asp) <=> diphosphate(3-) + AMP + L-aspartyl-tRNA(Asn) in the intracellular. L-Aspartate:tRNA(Asp) ligase (AMP-forming) (EC 6.1.1.12, 6.1.1.23), encoded by HMPREF0538_21978 or MetaCyc_GH1M_2086_MONOMER.
- H2O + ATP + L-glutamine zwitterion + L-aspartyl-tRNA(Asn) <=> 2 H(+) + ADP + L-glutamate + Asn-tRNA(Asn) + phosphate in the intracellular. Asp-tRNA(Asn):L-glutamine amido-ligase (ADP-forming) (EC 6.3.5.6), encoded by HMPREF0538_20547 or HMPREF0538_20548 or HMPREF0538_20549 or MetaCyc_GH1M_579_MONOMER or MetaCyc_GH1M_580_MONOMER or MetaCyc_GH1M_581_MONOMER.
- H2O + ATP + L-glutamine zwitterion + L-glutamyl-tRNA(Glu) <=> 2 H(+) + ADP + L-glutamate + Gln-tRNA(Gln) + phosphate in the intracellular. Glu-tRNA(Gln):L-glutamine amido-ligase(ADP-forming) (EC 6.3.5.7), encoded by HMPREF0538_20547 or HMPREF0538_20548 or HMPREF0538_20549 or MetaCyc_GH1M_579_MONOMER or MetaCyc_GH1M_580_MONOMER or MetaCyc_GH1M_581_MONOMER.
- H(+) + diphosphate(3-) + AMP + Gln-tRNA(Gln) <=> ATP + L-glutamine zwitterion + tRNA(Gln) in the intracellular. L-Glutamine:tRNA(Gln) ligase (AMP-forming) (EC 6.1.1.18), no gene assigned.
- H(+) + ATP + tRNA(Gln) + L-glutamate <=> diphosphate(3-) + AMP + L-glutamyl-tRNA(Glu) in the intracellular. L-Glutamate:tRNA(Gln) ligase (AMP-forming) (EC 6.1.1.24), encoded by HMPREF0538_20211 or MetaCyc_GH1M_223_MONOMER.
- ATP + L-glutamate + tRNA(Glu) <=> diphosphate(3-) + AMP + L-glutamyl-tRNA(Glu) in the intracellular. L-glutamate:tRNA(Glu) ligase (AMP-forming) (EC 6.1.1.17, 6.1.1.24), encoded by HMPREF0538_20211 or MetaCyc_GH1M_223_MONOMER or MetaCyc_GH1M_2218_MONOMER.
- H(+) + diphosphate(3-) + AMP + L-histidyl-tRNA(His) <=> L-histidine zwitterion + ATP + tRNA(His) in the intracellular. L-Histidine:tRNA(His) ligase (AMP-forming) (EC 6.1.1.21), encoded by HMPREF0538_21059 or MetaCyc_GH1M_1102_MONOMER.
- H(+) + diphosphate(3-) + AMP + L-phenylalanyl-tRNA(Phe) <=> ATP + tRNA(Phe) + L-phenylalanine in the intracellular. L-Phenylalanine:tRNA(Ala) ligase (AMP-forming) (EC 6.1.1.20), encoded by HMPREF0538_20230 or HMPREF0538_20231 or MetaCyc_GH1M_278_MONOMER or MetaCyc_GH1M_243_MONOMER.
- 2 H(+) + diphosphate(3-) + AMP + Arg-tRNA(Arg) <=> ATP + L-argininium(1+) + tRNA(Arg) in the intracellular. L-Arginine:tRNA(Arg) ligase (AMP-forming) (EC 6.1.1.19), encoded by HMPREF0538_20283 or MetaCyc_GH1M_295_MONOMER.
- H(+) + diphosphate(3-) + AMP + glycyl-tRNA(Gly) <=> glycine + ATP + tRNA(Gly) in the intracellular. glycine:tRNA(Gly) ligase (AMP-forming) (EC 6.1.1.14), encoded by HMPREF0538_21995 or HMPREF0538_21996 or MetaCyc_GH1M_2103_MONOMER or MetaCyc_GH1M_2104_MONOMER.
- H(+) + diphosphate(3-) + AMP + L-seryl-tRNA(Ser) <=> ATP + L-serine + tRNA(Ser) in the intracellular. L-Serine:tRNA(Ser) ligase (AMP-forming) (EC 6.1.1.11), encoded by HMPREF0538_21239 or MetaCyc_GH1M_1287_MONOMER.
- H(+) + ATP + L-serine + tRNA(Sec) <=> diphosphate(3-) + AMP + L-seryl-tRNA(Sec) in the intracellular. L-serine:tRNASec ligase (AMP-forming) (EC 6.1.1.11), encoded by HMPREF0538_21239 or MetaCyc_GH1M_1287_MONOMER.
- H(+) + diphosphate(3-) + AMP + L-valyl-tRNA(Val) <=> L-valine zwitterion + ATP + tRNA(Val) in the intracellular. L-Valine:tRNAVal ligase (AMP-forming) (EC 6.1.1.9), encoded by HMPREF0538_21731 or MetaCyc_GH1M_1806_MONOMER.
- H(+) + diphosphate(3-) + AMP + Ala-tRNA(Ala) <=> ATP + L-alanine zwitterion + tRNA(Ala) in the intracellular. L-Alanine:tRNA(Ala) ligase (AMP-forming) (EC 6.1.1.7), encoded by HMPREF0538_21762 or MetaCyc_GH1M_1838_MONOMER.
- H(+) + ATP + L-lysinium(1+) + MNXM95609 <=> diphosphate(3-) + AMP + L-lysyl-tRNA(Lys) in the intracellular. L-Lysine:tRNALys ligase (AMP-forming) (EC 6.1.1.6), encoded by HMPREF0538_21450 or MetaCyc_GH1M_677_MONOMER or MetaCyc_GH1M_1506_MONOMER.
- H(+) + diphosphate(3-) + AMP + Leu-tRNA(Leu) <=> L-leucine zwitterion + ATP + tRNA(Leu) in the intracellular. L-Leucine:tRNA(Leu) ligase (AMP-forming) (EC 6.1.1.4), encoded by HMPREF0538_20309 or MetaCyc_GH1M_324_MONOMER.
- H(+) + diphosphate(3-) + AMP + L-threonyl-tRNA(Thr) <=> L-threonine zwitterion + ATP + tRNA(Thr) in the intracellular. L-Threonine:tRNA(Thr) ligase (AMP-forming) (EC 6.1.1.3), encoded by HMPREF0538_21075 or MetaCyc_GH1M_1118_MONOMER.
- H(+) + diphosphate(3-) + AMP + L-tryptophyl-tRNA(Trp) <=> ATP + tRNA(Trp) + L-tryptophan zwitterion in the intracellular. L-Tryptophan -tRNA(Trp) ligase (AMP-forming) (EC 6.1.1.2), encoded by HMPREF0538_21380 or MetaCyc_GH1M_1436_MONOMER.
- H(+) + diphosphate(3-) + AMP + L-tyrosyl-tRNA(Tyr) <=> ATP + L-tyrosine zwitterion + tRNA(Tyr) in the intracellular. L-Tyrosine:tRNA(Tyr) ligase (AMP-forming) (EC 6.1.1.1), encoded by HMPREF0538_21302 or MetaCyc_GH1M_1350_MONOMER.
- H(+) + diphosphate(3-) + AMP + L-prolyl-tRNA(Pro) <=> L-proline + ATP + tRNA(Pro) in the intracellular. L-proline:tRNA(Pro) ligase (AMP-forming) (EC 6.1.1.15), encoded by HMPREF0538_21946 or MetaCyc_GH1M_2054_MONOMER.

Genes: HMPREF0538_20177, HMPREF0538_21841, MetaCyc_GH1M_1948_MONOMER, HMPREF0538_21102, MetaCyc_GH1M_1145_MONOMER, HMPREF0538_21059, MetaCyc_GH1M_1102_MONOMER, HMPREF0538_20230, HMPREF0538_20231, MetaCyc_GH1M_278_MONOMER, MetaCyc_GH1M_243_MONOMER, HMPREF0538_20283, MetaCyc_GH1M_295_MONOMER, HMPREF0538_21508, MetaCyc_GH1M_1576_MONOMER, HMPREF0538_21995, HMPREF0538_21996, MetaCyc_GH1M_2103_MONOMER, MetaCyc_GH1M_2104_MONOMER, HMPREF0538_21978, MetaCyc_GH1M_2086_MONOMER, HMPREF0538_21239, MetaCyc_GH1M_1287_MONOMER, HMPREF0538_21387, MetaCyc_GH1M_1443_MONOMER, HMPREF0538_21731, MetaCyc_GH1M_1806_MONOMER, HMPREF0538_21762, MetaCyc_GH1M_1838_MONOMER, HMPREF0538_21450, MetaCyc_GH1M_677_MONOMER, MetaCyc_GH1M_1506_MONOMER, HMPREF0538_20309, MetaCyc_GH1M_324_MONOMER, HMPREF0538_21075, MetaCyc_GH1M_1118_MONOMER, HMPREF0538_21380, MetaCyc_GH1M_1436_MONOMER, HMPREF0538_21302, MetaCyc_GH1M_1350_MONOMER, HMPREF0538_21946, MetaCyc_GH1M_2054_MONOMER, HMPREF0538_20547, HMPREF0538_20548, HMPREF0538_20549, MetaCyc_GH1M_579_MONOMER, MetaCyc_GH1M_580_MONOMER, MetaCyc_GH1M_581_MONOMER, HMPREF0538_20211, MetaCyc_GH1M_223_MONOMER, MetaCyc_GH1M_2218_MONOMER